Benzoate degradation in Achromobacter insuavis
Subsystem of unknown_taxon_SEED_model (opencobra/COBRA.papers), a genome-scale metabolic model of Achromobacter insuavis. It holds 3 reactions and 7 genes.
The model file names no subsystems; reactions are grouped by the subsystem or pathway that their identifiers have in BiGG, VMH, KEGG or MetaCyc, so a group may be only a fragment of its pathway.

reaction | equation | compartment | EC | gene rule | PMID
(S)-3-Hydroxybutanoyl-CoA:NADP+ oxidoreductase | NADP + (S)-3-Hydroxybutyryl-CoA <-> NADPH + H+ + Acetoacetyl-CoA | cytosol_0 | 1.1.1.157 | Achromobacter_insuavis_AXX_A__.RAST.CDS.6225 or Achromobacter_insuavis_AXX_A__.RAST.CDS.1596 or Achromobacter_insuavis_AXX_A__.RAST.CDS.2829 or Achromobacter_insuavis_AXX_A__.RAST.CDS.169 | -
4-Carboxymethylbut-3-en-4-olide enol-lactonohydrolase | H2O + 3-oxoadipate-enol-lactone -> H+ + 3-Oxoadipate | cytosol_0 | 3.1.1.24 | Achromobacter_insuavis_AXX_A__.RAST.CDS.1604 or Achromobacter_insuavis_AXX_A__.RAST.CDS.2514 | -
4-oxalocrotonate tautomerase | 2-Hydroxymuconate -> 4-Oxalocrotonate | cytosol_0 | 5.3.2.-, 5.3.2.6 | Achromobacter_insuavis_AXX_A__.RAST.CDS.1411 | -